A KEGG organism pathway
Organism: Sulfurisphaera tokodaii (Prokaryotes > Archaea > Thermoproteota > Sulfurisphaera) (part 2 of 5)
Genes are placed on KEGG's reference pathway by orthology. The organism may not use every step.

Reaction sequence 17
5. 4-Amino-5-hydroxymethyl-2-methylpyrimidine diphosphate + 2-(2-Carboxy-4-methylthiazol-5-yl)ethyl phosphate <=> Thiamin monophosphate. 4-Amino-5-hydroxymethyl-2-methylpyrimidine diphosphate + 2-(2-Carboxy-4-methylthiazol-5-yl)ethyl phosphate <=> Thiamin monophosphate + Diphosphate + CO2 (R10712, EC 2.5.1.3). Catalysed by hydroxymethylpyrimidine kinase / phosphomethylpyrimidine kinase / thiamine-phosphate diphosphorylase: thiD; thiamine-phosphate diphosphorylase: STK_22090.
6. Thiamin monophosphate <=> Thiamin diphosphate. ATP + Thiamin monophosphate <=> ADP + Thiamin diphosphate (R00617, EC 2.7.4.16). Catalysed by thiamine-monophosphate kinase: thiL (STK_02870).

Reaction sequence 18
1. D-Fructose 6-phosphate <=> D-Glucosamine 6-phosphate. L-Glutamine + D-Fructose 6-phosphate <=> L-Glutamate + D-Glucosamine 6-phosphate (R00768, EC 2.6.1.16). Catalysed by glutamine---fructose-6-phosphate transaminase (isomerizing): glmS (STK_21860), STK_25450.
2. D-Glucosamine 6-phosphate <=> D-Galactosamine 6-phosphate (R12220, EC 5.1.3.42). Catalysed by D-glucosamine-6-phosphate 4-epimerase: STK_22450.
3. D-Galactosamine 6-phosphate <=> alpha-D-Galactosamine 1-phosphate (R12221, EC 5.4.2.13). Catalysed by phosphogalactosamine/phosphoglucosamine mutase: STK_02420.
4. alpha-D-Galactosamine 1-phosphate <=> N-Acetyl-alpha-D-galactosamine 1-phosphate. Acetyl-CoA + alpha-D-Galactosamine 1-phosphate <=> CoA + N-Acetyl-alpha-D-galactosamine 1-phosphate (R12242, EC 2.3.1.276). Catalysed by UDP-N-acetylglucosamine diphosphorylase / glucose-1-phosphate thymidylyltransferase / UDP-N-acetylgalactosamine diphosphorylase / glucosamine-1-phosphate N-acetyltransferase / galactosamine-1-phosphate N-acetyltransferase: STK_04520.
5. N-Acetyl-alpha-D-galactosamine 1-phosphate <=> UDP-N-acetyl-D-galactosamine. UTP + N-Acetyl-alpha-D-galactosamine 1-phosphate <=> Diphosphate + UDP-N-acetyl-D-galactosamine (R10183, EC 2.7.7.83). Catalysed by UDP-N-acetylglucosamine diphosphorylase / glucose-1-phosphate thymidylyltransferase / UDP-N-acetylgalactosamine diphosphorylase / glucosamine-1-phosphate N-acetyltransferase / galactosamine-1-phosphate N-acetyltransferase: STK_04520.

Reaction sequence 19
1. IMP <=> N6-(1,2-Dicarboxyethyl)-AMP. GTP + IMP + L-Aspartate <=> GDP + Orthophosphate + N6-(1,2-Dicarboxyethyl)-AMP (R01135, EC 6.3.4.4). Catalysed by adenylosuccinate synthase: purA (STK_02910).
2. N6-(1,2-Dicarboxyethyl)-AMP <=> AMP. N6-(1,2-Dicarboxyethyl)-AMP <=> Fumarate + AMP (R01083, EC 4.3.2.2). Catalysed by adenylosuccinate lyase: purB (STK_02880).
3. AMP <=> ADP. ATP + AMP <=> 2 ADP (R00127, EC 2.7.4.3). Catalysed by adenylate kinase: adk (STK_04100); adenylate kinase: STK_01760.
4. ADP <=> ATP. ATP + NDP <=> ADP + Nucleoside triphosphate (R00331, EC 2.7.4.6). Catalysed by nucleoside-diphosphate kinase: ndk.

Reaction sequence 20
1. Glycine + Lipoylprotein <=> [Protein]-S8-aminomethyldihydrolipoyllysine + CO2 (R03425, EC 1.4.4.2). Catalysed by glycine cleavage system P protein (glycine dehydrogenase) subunit 1: gcvPA (STK_12070); glycine cleavage system P protein (glycine dehydrogenase) subunit 2: gcvPB (STK_12080).
2. [Protein]-S8-aminomethyldihydrolipoyllysine + Tetrahydrofolate <=> Dihydrolipoylprotein + 5,10-Methylenetetrahydrofolate + Ammonia (R04125, EC 2.1.2.10). Catalysed by glycine cleavage system T protein (aminomethyltransferase): gcvT (STK_12060).
3. Dihydrolipoylprotein <=> Lipoylprotein. Dihydrolipoylprotein + NAD+ <=> Lipoylprotein + NADH + H+ (R03815, EC 1.8.1.4). Catalysed by dihydrolipoyl dehydrogenase: lpdA.
4. From the substrate of step 2: Glycine + Tetrahydrofolate <=> Ammonia + 5,10-Methylenetetrahydrofolate. Glycine + Tetrahydrofolate + NAD+ <=> 5,10-Methylenetetrahydrofolate + Ammonia + CO2 + NADH + H+ (R01221, EC 1.4.1.27). Catalysed by glycine cleavage system P protein (glycine dehydrogenase) subunit 1: gcvPA; glycine cleavage system P protein (glycine dehydrogenase) subunit 2: gcvPB; dihydrolipoyl dehydrogenase: lpdA; glycine cleavage system T protein (aminomethyltransferase): gcvT; glycine cleavage system H protein: gcvH (STK_12050), gcvH (STK_18940), gcvH (STK_18950).

Reaction sequence 21
1. 3-Methyl-2-oxobutanoic acid + Acetyl-CoA <=> alpha-Isopropylmalate. alpha-Isopropylmalate + CoA <=> Acetyl-CoA + 3-Methyl-2-oxobutanoic acid + H2O (R01213, EC 2.3.3.13). Catalysed by 2-isopropylmalate synthase: leuA (STK_05380), STK_13010, cimA (STK_22030).
2. alpha-Isopropylmalate => (2R,3S)-3-Isopropylmalate. alpha-Isopropylmalate <=> 2-Isopropylmaleate + H2O (R03968, EC 4.2.1.33). Catalysed by 3-isopropylmalate/(R)-2-methylmalate dehydratase large subunit: lysU_leuC (STK_05990); 3-isopropylmalate/(R)-2-methylmalate dehydratase small subunit: lysT_leuD (STK_06000). Then: (2R,3S)-3-Isopropylmalate <=> 2-Isopropylmaleate + H2O (R04001, EC 4.2.1.33). Catalysed by 3-isopropylmalate/(R)-2-methylmalate dehydratase large subunit: lysU_leuC; 3-isopropylmalate/(R)-2-methylmalate dehydratase small subunit: lysT_leuD.
3. (2R,3S)-3-Isopropylmalate <=> 4-Methyl-2-oxopentanoate. (2R,3S)-3-Isopropylmalate + NAD+ <=> (2S)-2-Isopropyl-3-oxosuccinate + NADH + H+ (R04426, EC 1.1.1.85). Catalysed by 3-isopropylmalate dehydrogenase: leuB (STK_04330). Then: 4-Methyl-2-oxopentanoate + CO2 <=> (2S)-2-Isopropyl-3-oxosuccinate (R01652). Non-enzymatic.

Reaction sequence 22
1. D-Glucose 1-phosphate <=> dTDP-glucose. dTTP + D-Glucose 1-phosphate <=> Diphosphate + dTDP-glucose (R02328, EC 2.7.7.24). Catalysed by glucose-1-phosphate thymidylyltransferase: rfbA (STK_19710), STK_21840; UDP-N-acetylglucosamine diphosphorylase / glucose-1-phosphate thymidylyltransferase / UDP-N-acetylgalactosamine diphosphorylase / glucosamine-1-phosphate N-acetyltransferase / galactosamine-1-phosphate N-acetyltransferase: STK_04520.
2. dTDP-glucose <=> dTDP-4-oxo-6-deoxy-D-glucose. dTDP-glucose <=> dTDP-4-oxo-6-deoxy-D-glucose + H2O (R06513, EC 4.2.1.46). Catalysed by dTDP-glucose 4,6-dehydratase: rfbB (STK_19720).
3. dTDP-4-oxo-6-deoxy-D-glucose <=> dTDP-4-dehydro-beta-L-rhamnose (R06514, EC 5.1.3.13). Catalysed by dTDP-4-dehydrorhamnose 3,5-epimerase: rfbC (STK_19690).
4. dTDP-4-dehydro-beta-L-rhamnose <=> dTDP-L-rhamnose. dTDP-L-rhamnose + NADP+ <=> dTDP-4-dehydro-beta-L-rhamnose + NADPH + H+ (R02777, EC 1.1.1.133). Catalysed by dTDP-4-dehydrorhamnose reductase: rfbD (STK_19700), STK_24250.

Reaction sequence 23
1. D-Fructose 6-phosphate <=> D-Glucosamine 6-phosphate. Reaction R00768 (glmS, STK_25450), as in step 1 of reaction sequence 18.
2. D-Glucosamine 6-phosphate <=> alpha-D-Glucosamine 1-phosphate. alpha-D-Glucosamine 1-phosphate <=> D-Glucosamine 6-phosphate (R02060, EC 5.4.2.10). Catalysed by phosphogalactosamine/phosphoglucosamine mutase: STK_02420.
3. alpha-D-Glucosamine 1-phosphate <=> N-Acetyl-alpha-D-glucosamine 1-phosphate. Acetyl-CoA + alpha-D-Glucosamine 1-phosphate <=> CoA + N-Acetyl-alpha-D-glucosamine 1-phosphate (R05332, EC 2.3.1.157). Catalysed by UDP-N-acetylglucosamine diphosphorylase / glucose-1-phosphate thymidylyltransferase / UDP-N-acetylgalactosamine diphosphorylase / glucosamine-1-phosphate N-acetyltransferase / galactosamine-1-phosphate N-acetyltransferase: STK_04520.
4. N-Acetyl-alpha-D-glucosamine 1-phosphate <=> UDP-N-acetyl-alpha-D-glucosamine. UTP + N-Acetyl-alpha-D-glucosamine 1-phosphate <=> Diphosphate + UDP-N-acetyl-alpha-D-glucosamine (R00416, EC 2.7.7.23). Catalysed by UDP-N-acetylglucosamine diphosphorylase / glucose-1-phosphate thymidylyltransferase / UDP-N-acetylgalactosamine diphosphorylase / glucosamine-1-phosphate N-acetyltransferase / galactosamine-1-phosphate N-acetyltransferase: STK_04520.

Reaction sequence 24
1. Dimethylallyl diphosphate + Isopentenyl diphosphate <=> Geranyl diphosphate. Dimethylallyl diphosphate + Isopentenyl diphosphate <=> Diphosphate + Geranyl diphosphate (R01658, EC 2.5.1.1). Catalysed by geranylgeranyl diphosphate synthase, type I: gds (STK_20580).
2. Geranyl diphosphate + Isopentenyl diphosphate <=> trans,trans-Farnesyl diphosphate. Geranyl diphosphate + Isopentenyl diphosphate <=> Diphosphate + trans,trans-Farnesyl diphosphate (R02003, EC 2.5.1.10). Catalysed by geranylgeranyl diphosphate synthase, type I: gds.
3. trans,trans-Farnesyl diphosphate + Isopentenyl diphosphate <=> Geranylgeranyl diphosphate. trans,trans-Farnesyl diphosphate + Isopentenyl diphosphate <=> Diphosphate + Geranylgeranyl diphosphate (R02061, EC 2.5.1.29). Catalysed by geranylgeranyl diphosphate synthase, type I: gds.

Reaction sequence 25
1. D-Fructose 6-phosphate <=> D-arabino-Hex-3-ulose 6-phosphate. D-arabino-Hex-3-ulose 6-phosphate <=> D-Fructose 6-phosphate (R05339, EC 5.3.1.27). Catalysed by 6-phospho-3-hexuloisomerase: hxlB (STK_01980).
2. D-arabino-Hex-3-ulose 6-phosphate <=> D-Ribulose 5-phosphate. D-Ribulose 5-phosphate + Formaldehyde <=> D-arabino-Hex-3-ulose 6-phosphate (R05338, EC 4.1.2.43). Catalysed by 3-hexulose-6-phosphate synthase: hxlA (STK_02380).
3. D-Ribulose 5-phosphate <=> D-Ribose 5-phosphate. D-Ribose 5-phosphate <=> D-Ribulose 5-phosphate (R01056, EC 5.3.1.6). Catalysed by ribose 5-phosphate isomerase A: rpiA (STK_13020).

Reaction sequence 26 (genes listed for only part of it)
1. Pyruvate + Thiamin diphosphate => 2-(alpha-Hydroxyethyl)thiamine diphosphate. Pyruvate + Thiamin diphosphate <=> 2-(alpha-Hydroxyethyl)thiamine diphosphate + CO2 (R00014, EC 2.2.1.6). Catalysed by acetolactate synthase I/II/III large subunit: ilvB (STK_14470), STK_24100.
2. 2-(alpha-Hydroxyethyl)thiamine diphosphate + Enzyme N6-(lipoyl)lysine => [Dihydrolipoyllysine-residue acetyltransferase] S-acetyldihydrolipoyllysine + Thiamin diphosphate. Reaction R03270. No gene is listed for this step.
3. [Dihydrolipoyllysine-residue acetyltransferase] S-acetyldihydrolipoyllysine => Acetyl-CoA + Enzyme N6-(dihydrolipoyl)lysine. Reaction R02569. No gene is listed for this step.
* Alternative to steps 1-3: Pyruvate <=> Acetyl-CoA. Pyruvate + CoA + NAD+ <=> Acetyl-CoA + CO2 + NADH + H+ (R00209, EC 1.2.1.104). Catalysed by dihydrolipoyl dehydrogenase: lpdA. Alternatively: 2 Reduced ferredoxin + Acetyl-CoA + CO2 + 2 H+ <=> 2 Oxidized ferredoxin + Pyruvate + CoA (R01196, EC 1.2.7.1, 1.2.7.11). Catalysed by pyruvate ferredoxin oxidoreductase alpha subunit: STK_17880; pyruvate ferredoxin oxidoreductase beta subunit: STK_15330, STK_17870; pyruvate ferredoxin oxidoreductase delta subunit: STK_15315, STK_17884; pyruvate ferredoxin oxidoreductase gamma subunit: STK_15310, STK_17887; 2-oxoglutarate/2-oxoacid ferredoxin oxidoreductase subunit alpha: STK_23000, STK_24350; 2-oxoglutarate/2-oxoacid ferredoxin oxidoreductase subunit beta: STK_22980, STK_24330.
4. Enzyme N6-(dihydrolipoyl)lysine <=> Enzyme N6-(lipoyl)lysine. Reaction R07618 (lpdA), as in step 6 of reaction sequence 2.

Reaction sequence 27
1. Carbamoyl phosphate + L-Ornithine <=> L-Citrulline. Carbamoyl phosphate + L-Ornithine <=> Orthophosphate + L-Citrulline (R01398, EC 2.1.3.3). Catalysed by ornithine carbamoyltransferase: argF (STK_12450).
2. L-Citrulline + L-Aspartate <=> N-(L-Arginino)succinate. ATP + L-Citrulline + L-Aspartate <=> AMP + Diphosphate + N-(L-Arginino)succinate (R01954, EC 6.3.4.5). Catalysed by argininosuccinate synthase: argG (STK_15010).
3. N-(L-Arginino)succinate <=> L-Arginine + Fumarate. N-(L-Arginino)succinate <=> Fumarate + L-Arginine (R01086, EC 4.3.2.1). Catalysed by argininosuccinate lyase: argH (STK_15020).

Reaction sequence 28
1. D-Fructose 6-phosphate <=> D-Mannose 6-phosphate. D-Mannose 6-phosphate <=> D-Fructose 6-phosphate (R00772, EC 5.3.1.8). Catalysed by glucose/mannose-6-phosphate isomerase: STK_22450.
2. D-Mannose 6-phosphate <=> D-Mannose 1-phosphate (R01818, EC 5.4.2.8). Catalysed by phosphomannomutase / phosphoglucomutase: STK_02420.
3. D-Mannose 1-phosphate <=> GDP-mannose. GTP + D-Mannose 1-phosphate <=> Diphosphate + GDP-mannose (R00885, EC 2.7.7.13). Catalysed by mannose-1-phosphate guanylyltransferase: STK_22840.

Reaction sequence 29
1. Acetyl-CoA <=> Pyruvate. Reaction R01196 (STK_17880, STK_15330, STK_17870, STK_15315, STK_17884, STK_15310, STK_17887, STK_23000, STK_24350, STK_22980, STK_24330), as in the alternative to steps 1-3 of reaction sequence 26.
2. Pyruvate <=> Phosphoenolpyruvate. ATP + Pyruvate + H2O <=> AMP + Phosphoenolpyruvate + Orthophosphate (R00199, EC 2.7.9.2). Catalysed by pyruvate, water dikinase: ppsA (STK_12350).
3. Phosphoenolpyruvate <=> Oxaloacetate. Orthophosphate + Oxaloacetate <=> H2O + Phosphoenolpyruvate + CO2 (R00345, EC 4.1.1.31). Catalysed by phosphoenolpyruvate carboxylase: ppc (STK_21010).
4. Oxaloacetate <=> (S)-Malate. Reaction R00342 (mdh), as in step 10 of reaction sequence 2.
5. (S)-Malate <=> Fumarate. Reaction R01082 (fumC), as in step 9 of reaction sequence 2.
6. Fumarate <=> Succinate. Reaction R02164 (sdhA, shdB, sdhC, sdhD), as in step 8 of reaction sequence 2.
7. Succinate <=> Succinyl-CoA. Reaction R00405 (sucD, sucC), as in step 7 of reaction sequence 2.
8. Succinyl-CoA <=> Succinate semialdehyde. Reaction R09280 (mcr_scr, STK_00640), as in step 10 of reaction sequence 1.
9. Succinate semialdehyde <=> 4-Hydroxybutanoic acid. Reaction R09281 (ssr), as in step 11 of reaction sequence 1.
10. 4-Hydroxybutanoic acid <=> 4-Hydroxybutyryl-CoA. Reaction R09279 (STK_20950), as in step 12 of reaction sequence 1.
11. 4-Hydroxybutyryl-CoA <=> Crotonoyl-CoA. Reaction R10782 (STK_00630, STK_16590), as in step 13 of reaction sequence 1.
12. Crotonoyl-CoA <=> (S)-3-Hydroxybutanoyl-CoA. Reaction R03026 (STK_24160, STK_00690, STK_20940), as in step 14 of reaction sequence 1.
13. (S)-3-Hydroxybutanoyl-CoA <=> Acetoacetyl-CoA. Reaction R01975 (STK_00690, STK_20940), as in step 15 of reaction sequence 1.
14. Acetoacetyl-CoA <=> Acetyl-CoA. Reaction R00238 (STK_00790, STK_00960, STK_05140, STK_13500, STK_17990, STK_18000, STK_24180), as in step 16 of reaction sequence 1.

Reaction sequence 30 (genes listed for only part of it)
1. Uroporphyrinogen III <=> Precorrin 2. 2 S-Adenosyl-L-methionine + Uroporphyrinogen III <=> 2 S-Adenosyl-L-homocysteine + Precorrin 2 (R03194, EC 2.1.1.107). Catalysed by uroporphyrin-III C-methyltransferase: cobA (STK_05630), STK_25650.
2. Precorrin 2 <=> Sirohydrochlorin. Precorrin 2 + NAD+ <=> Sirohydrochlorin + NADH + H+ (R03947, EC 1.3.1.76). Catalysed by precorrin-2 dehydrogenase: STK_02110.
3. Sirohydrochlorin <=> Cobalt-sirohydrochlorin. Sirohydrochlorin + Cobalt ion <=> Cobalt-sirohydrochlorin + 2 H+ (R05807, EC 4.99.1.3). Catalysed by sirohydrochlorin cobaltochelatase: cbiXS (STK_03830).
4. Cobalt-sirohydrochlorin <=> Cobalt-factor III. Cobalt-sirohydrochlorin + S-Adenosyl-L-methionine <=> Cobalt-factor III + S-Adenosyl-L-homocysteine (R05808, EC 2.1.1.151). Catalysed by precorrin-2/cobalt-factor-2 C20-methyltransferase: cbiL (STK_18170).
5. Cobalt-factor III <=> Cobalt-precorrin 4. S-Adenosyl-L-methionine + Cobalt-factor III + Reduced acceptor <=> S-Adenosyl-L-homocysteine + Cobalt-precorrin 4 + Acceptor (R11580, EC 2.1.1.272). Catalysed by precorrin-3B C17-methyltransferase / cobalt-factor III methyltransferase: cbiH (STK_18230).
6. Cobalt-precorrin 4 <=> Cobalt-precorrin 5A. Cobalt-precorrin 4 + S-Adenosyl-L-methionine <=> Cobalt-precorrin 5A + S-Adenosyl-L-homocysteine (R05810, EC 2.1.1.271). Catalysed by precorrin-4/cobalt-precorrin-4 C11-methyltransferase: cbiF (STK_18160).
7. Cobalt-precorrin 5A <=> Cobalt-precorrin 5B. Cobalt-precorrin 5A + H2O <=> Cobalt-precorrin 5B + Acetaldehyde (R07772, EC 3.7.1.12). Catalysed by cobalt-precorrin 5A hydrolase: cbiG (STK_18260), STK_22000.
8. Cobalt-precorrin 5B <=> Cobalt-precorrin 6. Cobalt-precorrin 5B + S-Adenosyl-L-methionine <=> Cobalt-precorrin 6 + S-Adenosyl-L-homocysteine (R07773, EC 2.1.1.195). Catalysed by cobalt-precorrin-5B (C1)-methyltransferase: cbiD (STK_18210).
9. Cobalt-precorrin 6 <=> Cobalt-dihydro-precorrin 6. Reaction R05812. No gene is listed for this step.
10. Cobalt-dihydro-precorrin 6 <=> Cobalt-precorrin 7. Cobalt-dihydro-precorrin 6 + S-Adenosyl-L-methionine <=> Cobalt-precorrin 7 + S-Adenosyl-L-homocysteine + CO2 (R07774, EC 2.1.1.196). Catalysed by cobalt-precorrin-6B (C15)-methyltransferase: cbiT (STK_18190).
11. Cobalt-precorrin 7 <=> Cobalt-precorrin 8. Cobalt-precorrin 7 + S-Adenosyl-L-methionine <=> Cobalt-precorrin 8 + S-Adenosyl-L-homocysteine (R07775, EC 2.1.1.289). Catalysed by cobalt-precorrin-7 (C5)-methyltransferase: STK_18250.
12. Cobalt-precorrin 8 <=> Cobyrinate (R05814, EC 5.4.99.60). Catalysed by precorrin-8X/cobalt-precorrin-8 methylmutase: cbiC (STK_18240).
13. Cobyrinate <=> Cob(II)yrinate a,c diamide. Cobyrinate + 2 L-Glutamine + 2 ATP + 2 H2O <=> Cob(II)yrinate a,c diamide + 2 L-Glutamate + 2 ADP + 2 Orthophosphate (R05815, EC 6.3.5.11). Catalysed by cobyrinic acid a,c-diamide synthase: cbiA (STK_03890).

Reaction sequence 31 (genes listed for only part of it)
1. 5-Phospho-alpha-D-ribose 1-diphosphate + L-Glutamine <=> 5-Phosphoribosylamine. 5-Phosphoribosylamine + Diphosphate + L-Glutamate <=> L-Glutamine + 5-Phospho-alpha-D-ribose 1-diphosphate + H2O (R01072, EC 2.4.2.14). Catalysed by amidophosphoribosyltransferase: purF (STK_14960), STK_14970.
2. 5-Phosphoribosylamine <=> 5'-Phosphoribosylglycinamide. ATP + 5-Phosphoribosylamine + Glycine <=> ADP + Orthophosphate + 5'-Phosphoribosylglycinamide (R04144, EC 6.3.4.13). Catalysed by phosphoribosylamine---glycine ligase: purD (STK_14980).
3. 5'-Phosphoribosylglycinamide <=> 5'-Phosphoribosyl-N-formylglycinamide. Formate + ATP + 5'-Phosphoribosylglycinamide <=> ADP + Orthophosphate + 5'-Phosphoribosyl-N-formylglycinamide (R06974, EC 6.3.1.21). Catalysed by phosphoribosylglycinamide formyltransferase 2: purT (STK_23070).
4. 5'-Phosphoribosyl-N-formylglycinamide <=> 2-(Formamido)-N1-(5'-phosphoribosyl)acetamidine. ATP + 5'-Phosphoribosyl-N-formylglycinamide + L-Glutamine + H2O <=> ADP + Orthophosphate + 2-(Formamido)-N1-(5'-phosphoribosyl)acetamidine + L-Glutamate (R04463, EC 6.3.5.3). Catalysed by phosphoribosylformylglycinamidine synthase subunit PurS: purS (STK_14935); phosphoribosylformylglycinamidine synthase subunit PurQ / glutaminase: purQ (STK_14940); phosphoribosylformylglycinamidine synthase subunit PurL: purL (STK_14950).
5. 2-(Formamido)-N1-(5'-phosphoribosyl)acetamidine <=> Aminoimidazole ribotide. ATP + 2-(Formamido)-N1-(5'-phosphoribosyl)acetamidine <=> ADP + Orthophosphate + Aminoimidazole ribotide (R04208, EC 6.3.3.1). Catalysed by phosphoribosylformylglycinamidine cyclo-ligase: purM (STK_14990).
6. Aminoimidazole ribotide <=> 5-Carboxyamino-1-(5-phospho-D-ribosyl)imidazole. ATP + Aminoimidazole ribotide + HCO3- <=> ADP + Orthophosphate + 5-Carboxyamino-1-(5-phospho-D-ribosyl)imidazole (R07404, EC 6.3.4.18). Catalysed by 5-(carboxyamino)imidazole ribonucleotide synthase: purK (STK_08070).
7. 5-Carboxyamino-1-(5-phospho-D-ribosyl)imidazole <=> 1-(5-Phospho-D-ribosyl)-5-amino-4-imidazolecarboxylate (R07405, EC 5.4.99.18). Catalysed by 5-(carboxyamino)imidazole ribonucleotide mutase: purE (STK_08060).
8. 1-(5-Phospho-D-ribosyl)-5-amino-4-imidazolecarboxylate <=> 1-(5'-Phosphoribosyl)-5-amino-4-(N-succinocarboxamide)-imidazole. ATP + 1-(5-Phospho-D-ribosyl)-5-amino-4-imidazolecarboxylate + L-Aspartate <=> ADP + Orthophosphate + 1-(5'-Phosphoribosyl)-5-amino-4-(N-succinocarboxamide)-imidazole (R04591, EC 6.3.2.6). Catalysed by phosphoribosylaminoimidazole-succinocarboxamide synthase: purC (STK_14930).
9. 1-(5'-Phosphoribosyl)-5-amino-4-(N-succinocarboxamide)-imidazole <=> 1-(5'-Phosphoribosyl)-5-amino-4-imidazolecarboxamide. 1-(5'-Phosphoribosyl)-5-amino-4-(N-succinocarboxamide)-imidazole <=> Fumarate + 1-(5'-Phosphoribosyl)-5-amino-4-imidazolecarboxamide (R04559, EC 4.3.2.2). Catalysed by adenylosuccinate lyase: purB.
10. 1-(5'-Phosphoribosyl)-5-amino-4-imidazolecarboxamide <=> 1-(5'-Phosphoribosyl)-5-formamido-4-imidazolecarboxamide. Formate + ATP + 1-(5'-Phosphoribosyl)-5-amino-4-imidazolecarboxamide <=> ADP + Orthophosphate + 1-(5'-Phosphoribosyl)-5-formamido-4-imidazolecarboxamide (R06975, EC 6.3.4.23). Catalysed by 5-formaminoimidazole-4-carboxamide-1-(beta)-D-ribofuranosyl 5'-monophosphate synthetase: purP (STK_02890), purP (STK_02900).
11. 1-(5'-Phosphoribosyl)-5-formamido-4-imidazolecarboxamide <=> IMP. Reaction R01127. No gene is listed for this step.

Reaction sequence 32 (genes listed for only part of it)
1. Pyruvate <=> (S)-2-Acetolactate. (S)-2-Acetolactate + CO2 <=> 2 Pyruvate (R00226, EC 2.2.1.6). Catalysed by acetolactate synthase I/II/III large subunit: ilvB, STK_24100.
2. (S)-2-Acetolactate <=> 3-Hydroxy-3-methyl-2-oxobutanoic acid (R05071, EC 1.1.1.86). Catalysed by ketol-acid reductoisomerase: ilvC (STK_14450).
3. 3-Hydroxy-3-methyl-2-oxobutanoic acid => (R)-2,3-Dihydroxy-3-methylbutanoate. (R)-2,3-Dihydroxy-3-methylbutanoate + NADP+ <=> 3-Hydroxy-3-methyl-2-oxobutanoic acid + NADPH + H+ (R04440, EC 1.1.1.86). Catalysed by ketol-acid reductoisomerase: ilvC.
* Alternative to steps 2-3: (S)-2-Acetolactate => (R)-2,3-Dihydroxy-3-methylbutanoate. (R)-2,3-Dihydroxy-3-methylbutanoate + NADP+ <=> (S)-2-Acetolactate + NADPH + H+ (R04439, EC 1.1.1.86). Catalysed by ketol-acid reductoisomerase: ilvC.
4. (R)-2,3-Dihydroxy-3-methylbutanoate <=> 3-Methyl-2-oxobutanoic acid. (R)-2,3-Dihydroxy-3-methylbutanoate <=> 3-Methyl-2-oxobutanoic acid + H2O (R04441, EC 4.2.1.9). Catalysed by dihydroxy-acid dehydratase: ilvD (STK_21720).
5. 3-Methyl-2-oxobutanoic acid <=> L-Valine. Reaction R01214. No gene is listed for this step.
6. New starting compound: 2-Oxobutanoate <=> (S)-2-Aceto-2-hydroxybutanoate. Pyruvate + 2-Oxobutanoate <=> (S)-2-Aceto-2-hydroxybutanoate + CO2 (R08648, EC 2.2.1.6). Catalysed by acetolactate synthase I/II/III large subunit: ilvB, STK_24100.
7. (S)-2-Aceto-2-hydroxybutanoate <=> (R)-3-Hydroxy-3-methyl-2-oxopentanoate (R05069, EC 1.1.1.86). Catalysed by ketol-acid reductoisomerase: ilvC.
8. (R)-3-Hydroxy-3-methyl-2-oxopentanoate => (R)-2,3-Dihydroxy-3-methylpentanoate. (R)-2,3-Dihydroxy-3-methylpentanoate + NADP+ <=> (R)-3-Hydroxy-3-methyl-2-oxopentanoate + NADPH + H+ (R05068, EC 1.1.1.86). Catalysed by ketol-acid reductoisomerase: ilvC.
9. (R)-2,3-Dihydroxy-3-methylpentanoate <=> (S)-3-Methyl-2-oxopentanoic acid. (R)-2,3-Dihydroxy-3-methylpentanoate <=> (S)-3-Methyl-2-oxopentanoic acid + H2O (R05070, EC 4.2.1.9). Catalysed by dihydroxy-acid dehydratase: ilvD.
10. (S)-3-Methyl-2-oxopentanoic acid <=> L-Isoleucine. Reaction R02199. No gene is listed for this step.

Reaction sequence 33 (genes listed for only part of it)
1. 5-Phospho-alpha-D-ribose 1-diphosphate <=> 1-(5-Phospho-D-ribosyl)-ATP. 1-(5-Phospho-D-ribosyl)-ATP + Diphosphate <=> ATP + 5-Phospho-alpha-D-ribose 1-diphosphate (R01071, EC 2.4.2.17). Catalysed by ATP phosphoribosyltransferase: hisG (STK_14590).
2. 1-(5-Phospho-D-ribosyl)-ATP <=> Phosphoribosyl-AMP. 1-(5-Phospho-D-ribosyl)-ATP + H2O <=> Phosphoribosyl-AMP + Diphosphate (R04035, EC 3.6.1.31). Catalysed by phosphoribosyl-ATP pyrophosphohydrolase: hisE (STK_14650).
3. Phosphoribosyl-AMP <=> 5-(5-Phospho-D-ribosylaminoformimino)-1-(5-phosphoribosyl)-imidazole-4-carboxamide. Phosphoribosyl-AMP + H2O <=> 5-(5-Phospho-D-ribosylaminoformimino)-1-(5-phosphoribosyl)-imidazole-4-carboxamide (R04037, EC 3.5.4.19). Catalysed by phosphoribosyl-AMP cyclohydrolase: hisI (STK_14670).
4. 5-(5-Phospho-D-ribosylaminoformimino)-1-(5-phosphoribosyl)-imidazole-4-carboxamide <=> N-(5'-Phospho-D-1'-ribulosylformimino)-5-amino-1-(5''-phospho-D-ribosyl)-4-imidazolecarboxamide (R04640, EC 5.3.1.16). Catalysed by phosphoribosylformimino-5-aminoimidazole carboxamide ribotide isomerase: hisA (STK_14600).
5. N-(5'-Phospho-D-1'-ribulosylformimino)-5-amino-1-(5''-phospho-D-ribosyl)-4-imidazolecarboxamide <=> D-erythro-1-(Imidazol-4-yl)glycerol 3-phosphate. N-(5'-Phospho-D-1'-ribulosylformimino)-5-amino-1-(5''-phospho-D-ribosyl)-4-imidazolecarboxamide + L-Glutamine <=> D-erythro-1-(Imidazol-4-yl)glycerol 3-phosphate + 1-(5'-Phosphoribosyl)-5-amino-4-imidazolecarboxamide + L-Glutamate (R04558, EC 4.3.2.10). Catalysed by imidazole glycerol-phosphate synthase subunit HisF: hisF (STK_14620); imidazole glycerol-phosphate synthase subunit HisH: hisH (STK_14660).
6. D-erythro-1-(Imidazol-4-yl)glycerol 3-phosphate <=> 3-(Imidazol-4-yl)-2-oxopropyl phosphate. D-erythro-1-(Imidazol-4-yl)glycerol 3-phosphate <=> 3-(Imidazol-4-yl)-2-oxopropyl phosphate + H2O (R03457, EC 4.2.1.19). Catalysed by imidazoleglycerol-phosphate dehydratase: hisB (STK_14610).
7. 3-(Imidazol-4-yl)-2-oxopropyl phosphate <=> L-Histidinol phosphate. L-Histidinol phosphate + 2-Oxoglutarate <=> 3-(Imidazol-4-yl)-2-oxopropyl phosphate + L-Glutamate (R03243, EC 2.6.1.9). Catalysed by histidinol-phosphate aminotransferase: hisC (STK_14580).
8. L-Histidinol phosphate <=> L-Histidinol. Reaction R03013. No gene is listed for this step.
9. L-Histidinol <=> L-Histidinal. L-Histidinol + NAD+ <=> L-Histidinal + NADH + H+ (R03012, EC 1.1.1.23). Catalysed by histidinol dehydrogenase: hisD (STK_14640).
10. L-Histidinal <=> L-Histidine. L-Histidinal + H2O + NAD+ <=> L-Histidine + NADH + H+ (R01163, EC 1.1.1.23). Catalysed by histidinol dehydrogenase: hisD.

Reaction sequence 34 (genes listed for only part of it)
1. alpha-D-Glucose <=> alpha-D-Glucose 6-phosphate. Reaction R01786 or R02189 or R09085. No gene is listed for this step.
2. alpha-D-Glucose 6-phosphate <=> D-Fructose 6-phosphate (R13199, EC 5.3.1.9). Catalysed by glucose/mannose-6-phosphate isomerase: STK_22450.
3. D-Fructose 6-phosphate <=> D-Fructose 1,6-bisphosphate. Reaction R00756 or R05805. No gene is listed for this step.
4. D-Fructose 1,6-bisphosphate <=> Glycerone phosphate + D-Glyceraldehyde 3-phosphate. Reaction R01068 (fbp, fba), as in step 7 of reaction sequence 3.
5. Glycerone phosphate <=> D-Glyceraldehyde 3-phosphate. Reaction R01015 (tpiA), as in step 6 of reaction sequence 3.
6. D-Glyceraldehyde 3-phosphate <=> 3-Phospho-D-glyceroyl phosphate. Reaction R01061 (gap), as in step 5 of reaction sequence 3. Alternatively: Reaction R01063 (gap), as in step 5 of reaction sequence 3.
7. 3-Phospho-D-glyceroyl phosphate <=> 3-Phospho-D-glycerate. Reaction R01512 (pgk), as in step 4 of reaction sequence 3.
8. 3-Phospho-D-glycerate <=> 2-Phospho-D-glycerate. Reaction R01518 (STK_21200, apgM), as in step 3 of reaction sequence 3.
9. 2-Phospho-D-glycerate <=> Phosphoenolpyruvate. Reaction R00658 (eno), as in step 2 of reaction sequence 3.
10. Phosphoenolpyruvate <=> Pyruvate. ATP + Pyruvate <=> ADP + Phosphoenolpyruvate (R00200, EC 2.7.1.40). Catalysed by pyruvate kinase: pyk (STK_16170).

Reaction sequence 35 (genes listed for only part of it)
1. L-Aspartate <=> 4-Phospho-L-aspartate. Reaction R00480 (lysC), as in step 1 of reaction sequence 11.
2. 4-Phospho-L-aspartate <=> L-Aspartate 4-semialdehyde. Reaction R02291 (asd), as in step 2 of reaction sequence 11.
3. L-Aspartate 4-semialdehyde <=> L-Homoserine. Reaction R01773 (hom), as in step 3 of reaction sequence 11. Alternatively: Reaction R01775 (hom), as in step 3 of reaction sequence 11.
4. L-Homoserine <=> O-Succinyl-L-homoserine. Reaction R01777. No gene is listed for this step.
5. O-Succinyl-L-homoserine <=> L-Cystathionine. O-Succinyl-L-homoserine + L-Cysteine <=> L-Cystathionine + Succinate (R03260, EC 2.5.1.48). Catalysed by cystathionine gamma-synthase: STK_05060.
6. From the product of step 3: L-Homoserine <=> O-Phospho-L-homoserine. Reaction R01771 (thrB), as in step 4 of reaction sequence 11.
7. O-Phospho-L-homoserine <=> L-Cystathionine. Reaction R13363. No gene is listed for this step.
8. L-Cystathionine <=> L-Homocysteine. Reaction R01286. No gene is listed for this step.

Name of this pathway: Metabolic pathways - Sulfurisphaera tokodaii
KEGG pathway sto01100
